Transport, Outer Membrane Porin in Prevotella aff ruminicola Tc2 24 TC2 24
Subsystem of EMBL GEMs Prevotella aff ruminicola Tc2 24 TC2 24, a genome-scale metabolic model of Prevotella aff ruminicola Tc2 24 TC2 24. It holds 69 reactions and 3 genes.
The model file names no subsystems; reactions are grouped by the subsystem or pathway that their identifiers have in BiGG, VMH, KEGG or MetaCyc, so a group may be only a fragment of its pathway.

1. 23cAMP transport via diffusion (extracellular to periplasm) (23CAMPtex)
   2',3'-Cyclic AMP [extracellular space] <=> 2',3'-Cyclic AMP [periplasm]

2. 23cCMP transport via diffusion (extracellular to periplasm) (23CCMPtex)
   2',3'-Cyclic CMP [extracellular space] <=> 2',3'-Cyclic CMP [periplasm]

3. 23cGMP transport via diffusion (extracellular to periplasm) (23CGMPtex)
   2',3'-Cyclic GMP [extracellular space] <=> 2',3'-Cyclic GMP [periplasm]

4. 23cUMP transport via diffusion (extracellular to periplasm) (23CUMPtex)
   2',3'-Cyclic UMP [extracellular space] <=> 2',3'-Cyclic UMP [periplasm]

5. LalaDgluMdap (tripeptide) transport via diffusion (extracellular to periplasm) (3PEPTtex)
   L-alanine-D-glutamate-meso-2,6-diaminoheptanedioate [extracellular space] <=> L-alanine-D-glutamate-meso-2,6-diaminoheptanedioate [periplasm]

6. LalaDgluMdapDala (pentapeptide) transport via diffusion (extracellular to periplasm) (4PEPTtex)
   L-alanine-D-glutamate-meso-2,6-diaminoheptanedioate-D-alanine [extracellular space] <=> L-alanine-D-glutamate-meso-2,6-diaminoheptanedioate-D-alanine [periplasm]

7. N-acetylmuramate transport via diffusion (extracellular to periplasm) (ACMUMtex)
   N-Acetylmuramate [extracellular space] => N-Acetylmuramate [periplasm]

8. Acetate transport via diffusion (extracellular to periplasm) (ACtex)
   Acetate [extracellular space] <=> Acetate [periplasm]
   Genes: WP_091899655.1

9. Adenine transport via diffusion (extracellular to periplasm) (ADEtex)
   Adenine [extracellular space] <=> Adenine [periplasm]

10. GlcNAc-anhMurNAc transport via diffusion (extracellular to periplasm) (ANHGMtex)
   N-Acetyl-D-glucosamine(anhydrous)N-Acetylmuramic acid [extracellular space] <=> N-Acetyl-D-glucosamine(anhydrous)N-Acetylmuramic acid [periplasm]

11. L-asparagine transport via diffusion (extracellular to periplasm) (ASNtex)
   L-Asparagine [extracellular space] <=> L-Asparagine [periplasm]

12. Butyrate transport via diffusion (extracellular to periplasm) (BUTtex)
   Butyrate (n-C4:0) [extracellular space] <=> Butyrate (n-C4:0) [periplasm]
   Genes: WP_091899655.1

13. Calcium (Ca+2) transport via diffusion (extracellular to periplasm) (CA2tex), EC 3.6.3.8
   Calcium [extracellular space] <=> Calcium [periplasm]
   Genes: WP_091899655.1

14. Cadmium (Cd+2) transport via diffusion (extracellular to periplasm) (CD2tex)
   Cadmium [extracellular space] <=> Cadmium [periplasm]
   Genes: WP_091899655.1

15. Chloride (Cl-1) transport via diffusion (extracellular to periplasm) (CLtex)
   Chloride [extracellular space] <=> Chloride [periplasm]
   Genes: WP_091899655.1

16. CO2 transport via diffusion (extracellular to periplasm) (CO2tex)
   CO2 [extracellular space] <=> CO2 [periplasm]
   Genes: WP_091899655.1

17. Cobalt (Co+2) transport via diffusion (extracellular to periplasm) (COBALT2tex)
   Co2+ [extracellular space] <=> Co2+ [periplasm]
   Genes: WP_091899655.1

18. Copper (Cu+2) transport via diffusion (extracellular to periplasm) (CU2tex)
   Cu2+ [extracellular space] <=> Cu2+ [periplasm]
   Genes: WP_091899655.1

19. DAMP transport via diffusion (extracellular to periplasm) (DAMPtex)
   DAMP [extracellular space] <=> DAMP [periplasm]

20. D-arabinose transport via diffusion (extracellular to periplasm) (DARBtex)
   D Arabinose [extracellular space] <=> D Arabinose [periplasm]
   Genes: WP_091901520.1

21. Decanoate transport via diffusion (extracellular to periplasm) (DCAtex)
   Decanoate (n-C10:0) [extracellular space] <=> Decanoate (n-C10:0) [periplasm]

22. DCMP transport via diffusion (extracellular to periplasm) (DCMPtex)
   DCMP [extracellular space] <=> DCMP [periplasm]

23. DGMP transport via diffusion (extracellular to periplasm) (DGMPtex)
   DGMP [extracellular space] <=> DGMP [periplasm]

24. DIMP transport via diffusion (extracellular to periplasm) (DIMPtex)
   DIMP [extracellular space] <=> DIMP [periplasm]

25. DUMP transport via diffusion (extracellular to periplasm) (DUMPtex)
   DUMP [extracellular space] <=> DUMP [periplasm]

26. Ethanol transport via diffusion (extracellular to periplasm) (ETOHtex)
   Ethanol [extracellular space] <=> Ethanol [periplasm]
   Genes: WP_091899655.1

27. Iron (II) transport via diffusion (extracellular to periplasm) (FE2tex)
   Fe2+ [extracellular space] <=> Fe2+ [periplasm]
   Genes: WP_091899655.1

28. Iron (III) transport via diffusion (extracellular to periplasm) (FE3tex)
   Fe3+ [extracellular space] <=> Fe3+ [periplasm]
   Genes: WP_091899655.1

29. Formate transport via diffusion (extracellular to periplasm) (FORtex)
   Formate [extracellular space] <=> Formate [periplasm]
   Genes: WP_091899655.1

30. L-fucose transport via diffusion (extracellular to periplasm) (FUCtex)
   L-Fucose [extracellular space] <=> L-Fucose [periplasm]

31. Glycerophoglycerol transport via diffusion (extracellular to periplasm) (G3PGtex)
   Glycerophosphoglycerol [extracellular space] <=> Glycerophosphoglycerol [periplasm]

32. D-galactose transport via diffusion (extracellular to periplasm) (GALtex)
   D-Galactose [extracellular space] <=> D-Galactose [periplasm]

33. D-galacturonate transport via diffusion (extracellular to periplasm) (GALURtex)
   D-Galacturonate [extracellular space] <=> D-Galacturonate [periplasm]
   Genes: WP_091899655.1

34. D-glucuronat transport via diffusion (extracellular to periplasm) (GLCURtex)
   D-Glucuronate [extracellular space] <=> D-Glucuronate [periplasm]
   Genes: WP_091899655.1

35. L-glutamine transport via diffusion (extracellular to periplasm) (GLNtex)
   L-Glutamine [extracellular space] <=> L-Glutamine [periplasm]

36. L-glutamate transport via diffusion (extracellular to periplasm) (GLUtex)
   L-Glutamate [extracellular space] <=> L-Glutamate [periplasm]

37. Glycerol transport via diffusion (extracellular to periplasm) (GLYCtex)
   Glycerol [extracellular space] <=> Glycerol [periplasm]
   Genes: WP_091899655.1

38. H2O transport via diffusion (extracellular to periplasm) (H2Otex)
   H2O [extracellular space] <=> H2O [periplasm]
   Genes: WP_091899655.1 or WP_091915515.1 (can also be spontaneous)

39. Hydrogen transport via diffusion (extracellular to periplasm) (H2tex)
   H2 [extracellular space] <=> H2 [periplasm]
   Genes: WP_091899655.1

40. Proton transport via diffusion (extracellular to periplasm) (Htex)
   H+ [extracellular space] <=> H+ [periplasm]
   Genes: WP_091899655.1

41. Hypoxanthine transport via diffusion (extracellular to periplasm) (HYXNtex)
   Hypoxanthine [extracellular space] <=> Hypoxanthine [periplasm]
   Genes: WP_091899655.1

42. L-isoleucine transport via diffusion (extracellular to periplasm) (ILEtex)
   L-Isoleucine [extracellular space] <=> L-Isoleucine [periplasm]
   Genes: WP_091899655.1

43. Inositol transport via diffusion (extracellular to periplasm) (INSTtex)
   Myo-Inositol [extracellular space] <=> Myo-Inositol [periplasm]

44. Potassium transport via diffusion (extracellular to periplasm) (Ktex)
   Potassium [extracellular space] <=> Potassium [periplasm]
   Genes: WP_091899655.1

45. L-alanyl-L-glutamate transport via diffusion (extracellular to periplasm) (LALALGLUtex)
   L-alanine-L-glutamate [extracellular space] <=> L-alanine-L-glutamate [periplasm]

46. Lactose transport via diffusion (extracellular to periplasm) (LCTStex)
   Lactose [extracellular space] <=> Lactose [periplasm]

47. L-leucine transport via diffusion (extracellular to periplasm) (LEUtex)
   L-Leucine [extracellular space] <=> L-Leucine [periplasm]
   Genes: WP_091899655.1

48. L-Lyxose transport via diffusion (extracellular to periplasm) (LYXtex)
   L-Lyxose [extracellular space] <=> L-Lyxose [periplasm]

49. Malate transport via diffusion (extracellular to periplasm) (MALtex)
   L-Malate [extracellular space] <=> L-Malate [periplasm]

50. Methanol transport via diffusion (extracellular to periplasm) (MEOHtex)
   Methanol [extracellular space] <=> Methanol [periplasm]
   Genes: WP_091899655.1

51. Magnesium (Mg+2) transport via diffusion (extracellular to periplasm) (MG2tex)
   Magnesium [extracellular space] <=> Magnesium [periplasm]
   Genes: WP_091899655.1

52. Manganese (Mn+2) transport via diffusion (extracellular to periplasm) (MNtex)
   Mn2+ [extracellular space] <=> Mn2+ [periplasm]
   Genes: WP_091899655.1

53. Sodium transport via diffusion (extracellular to periplasm) (NAtex)
   Sodium [extracellular space] <=> Sodium [periplasm]
   Genes: WP_091899655.1

54. Ammonia transport via diffusion (extracellular to periplasm) (NH4tex)
   Ammonium [extracellular space] <=> Ammonium [periplasm]
   Genes: WP_091899655.1 (can also be spontaneous)

55. Nickel transport via diffusion (extracellular to periplasm) (NI2tex)
   Nickel [extracellular space] <=> Nickel [periplasm]
   Genes: WP_091899655.1

56. Nitrite transport via diffusion (extracellular to periplasm) (NO2tex)
   Nitrite [extracellular space] <=> Nitrite [periplasm]
   Genes: WP_091899655.1

57. Nitrate transport via diffusion (extracellular to periplasm) (NO3tex)
   Nitrate [extracellular space] <=> Nitrate [periplasm]
   Genes: WP_091899655.1

58. Octanoate transport via diffusion (extracellular to periplasm) (OCTAtex)
   Octanoate (n-C8:0) [extracellular space] <=> Octanoate (n-C8:0) [periplasm]

59. Phosphate transport via diffusion (extracellular to periplasm) (PItex)
   Phosphate [extracellular space] <=> Phosphate [periplasm]
   Genes: WP_091899655.1

60. Propionate transport via diffusion (PPAtex)
   Propionate (n-C3:0) [extracellular space] <=> Propionate (n-C3:0) [periplasm]
   Genes: WP_091899655.1

61. L-Prolinylglycine transport via diffusion (extracellular to periplasm) (PROGLYtex)
   L-Prolinylglycine [extracellular space] <=> L-Prolinylglycine [periplasm]

62. Pyruvate transport via diffusion (extracellular to periplasm) (PYRtex)
   Pyruvate [extracellular space] <=> Pyruvate [periplasm]
   Genes: WP_091899655.1

63. Sulfate transport via diffusion (extracellular to periplasm) (SO4tex)
   Sulfate [extracellular space] <=> Sulfate [periplasm]
   Genes: WP_091899655.1

64. Succinate transport via diffusion (extracellular to periplasm) (SUCCtex)
   Succinate [extracellular space] <=> Succinate [periplasm]

65. D-tartrate transport via diffusion (extracellular to periplasm) (TARTRDtex)
   D-tartrate [extracellular space] <=> D-tartrate [periplasm]

66. UMP transport via diffusion (extracellular to periplasm) (UMPtex)
   UMP [extracellular space] <=> UMP [periplasm]

67. L-valine transport via diffusion (extracellular to periplasm) (VALtex)
   L-Valine [extracellular space] <=> L-Valine [periplasm]
   Genes: WP_091899655.1

68. D-xylose transport via diffusion (extracellular to periplasm) (XYLtex)
   D-Xylose [extracellular space] <=> D-Xylose [periplasm]

69. Zinc (Zn+2) transport via diffusion (extracellular to periplasm) (Zn2tex)
   Zinc [extracellular space] <=> Zinc [periplasm]
   Genes: WP_091899655.1

Genes: WP_091899655.1, WP_091901520.1, WP_091915515.1